NAD biosynthesis from 2-amino-3-carboxymuconate semialdehyde in an organism or community that the file does not name
Subsystem of bin_027 (David-Lee86/min-com-choc), a genome-scale metabolic model of an organism or community that the file does not name. It holds 4 reactions and 2 genes.

- 2-amino-3-carboxymuconate-6-semialdehyde -> quinolinate + H2O + H+ in the cytosol. rxn02989, no gene assigned.
- 5-phospho-α-D-ribose 1-diphosphate + quinolinate + 2 H+ -> β-nicotinate D-ribonucleotide + diphosphate + CO2 in the cytosol. Nicotinate-nucleotide:pyrophosphate phosphoribosyltransferase, encoded by bin_027_contig14_90016_90894_+.
- β-nicotinate D-ribonucleotide + ATP + H+ -> nicotinate adenine dinucleotide + diphosphate in the cytosol. ATP:nicotinamide-nucleotide adenylyltransferase, encoded by bin_027_contig26_85663_86304_-.
- ATP + nicotinate adenine dinucleotide + L-glutamine + H2O -> H+ + L-glutamate + AMP + diphosphate + NAD+ in the cytosol. Deamido-NAD+:L-glutamine amido-ligase (AMP-forming), no gene assigned.